De Novo Triacylglycerol Biosynthesis TG(i-21:0/i-21:0/22:0) (SMP0148686)

Organism: Mus musculus
Category: Metabolite Pathway / Metabolic

Summary
A triglyceride (TG, triacylglycerol, TAG, or triacylglyceride) is an ester derived from glycerol and three fatty acids. Triglycerides are the main constituents of body fat in humans and other animals, as well as vegetable fat. They are also present in the blood to enable the bidirectional transference of adipose fat and blood glucose from the liver, and are a major component of human skin oils. (Wikipedia) De novo biosynthesis of triglycerides is also known as the phosphatidic acid pathway, and it is mainly associated with the liver and adipose tissue. All membrane-localized enzymes are coloured dark green in the image. First, dihydroxyacetone phosphate (or glycerone phosphate) from glycolysis is used by the cytosolic enzyme glycerol-3-phosphate dehydrogenase [NAD(+)] to synthesize sn-glycerol 3-phosphate. Second, the mitochondrial outer membrane enzyme glycerol-3-phosphate acyltransferase esterifies an acyl-group to the sn-1 position of sn-glycerol 3-phosphate to form 1-acyl-sn-glycerol 3-phosphate (lysophosphatidic acid or LPA). The next three steps are localized to the endoplasmic reticulum membrane. The enzyme 1-acyl-sn-glycerol-3-phosphate acyltransferase converts LPA into phosphatidic acid (1,2-diacyl-sn-glycerol 3-phosphate) by esterifying an acyl-group to the sn-2 position of the glycerol backbone. Next, magnesium-dependent phosphatidate phosphatase catalyzes the conversion of phosphatidic acid into diacylglycerol. Last, the enzyme diacylglycerol O-acyltransferase synthesizes triacylglycerol from diacylglycerol and a fatty acyl-CoA.

Proteins
Glycerol-3-phosphate dehydrogenase [NAD(+)], cytoplasmic (Gpd1, P13707)

Metabolites
Coenzyme A; DG(i-21:0/i-21:0/0:0); Dihydroxyacetone phosphate; Docosanoyl-CoA; Glycerol 3-phosphate; Hydrogen Ion; Isoheneicosanoyl-CoA; LysoPA(i-21:0/0:0); NAD; NADH; PA(i-21:0/i-21:0); Phosphate; TG(i-21:0/i-21:0/22:0); Water

Reactions among these elements
1. Dihydroxyacetone phosphate + NADH => Glycerol 3-phosphate + NAD; catalysed by Glycerol-3-phosphate dehydrogenase [NAD(+)], cytoplasmic (Gpd1)
2. Isoheneicosanoyl-CoA + Glycerol 3-phosphate => Coenzyme A + LysoPA(i-21:0/0:0); catalysed by Glycerol-3-phosphate acyltransferase (Gpam)
3. LysoPA(i-21:0/0:0) + Isoheneicosanoyl-CoA => Coenzyme A + PA(i-21:0/i-21:0); catalysed by 1-Acyl-sn-glycerol-3-phosphate acyltransferase (Agpat2)
4. PA(i-21:0/i-21:0) + Water => DG(i-21:0/i-21:0/0:0) + Phosphate; catalysed by Phosphatidate phosphatase (Lpin1)
5. DG(i-21:0/i-21:0/0:0) + Docosanoyl-CoA => TG(i-21:0/i-21:0/22:0) + Coenzyme A; catalysed by Diacylglycerol O-acyltransferase

References
PMID 3027100, PMID 3755721, PMID 3015943, PMID 1721057, PMID 16682971, PMID 16141072, PMID 9299423, PMID 14656967, PMID 15367102, PMID 11792863, PMID 11138012, PMID 9789033